EMBL GEMs Prevotella nanceiensis DSM 19126 JCM 15639: Murein Biosynthesis
Organism: Prevotella nanceiensis DSM 19126 JCM 15639
12 reactions and 6 genes.
The model file names no subsystems; reactions are grouped by the subsystem or pathway that their identifiers have in BiGG, VMH, KEGG or MetaCyc, so a group may be only a fragment of its pathway.

reaction | equation | compartment | EC | gene rule | PMID
ACNPLYS: N-Acetylneuraminate pyruvate-lyase | N-Acetyl-D-mannosamine + H2O + Phosphoenolpyruvate -> N-Acetylneuraminate + Phosphate | cytosol | 2.5.1.56 | - | -
MDDCP5pp: Murein D,D-carboxypeptidase (murein5p3p) (periplasm) | H2O + Two linked disacharide pentapeptide and tripeptide murein units (uncrosslinked, middle of chain) -> D-Alanine + Two linked disacharide tetrapeptide and tripeptide murein units (uncrosslinked, middle of chain) | periplasm | 3.4.16.4 | WP_081614702.1 | -
MPTG: Murein polymerizing transglycosylase | 2 Undecaprenyl-diphospho-N-acetylmuramoyl-(N-acetylglucosamine)-L-ala-D-glu-meso-2,6-diaminopimeloyl-D-ala-D-ala [cytosol] -> 2 H+ [cytosol] + 2 Undecaprenyl diphosphate [cytosol] + Two linked disacharide pentapeptide murein units (uncrosslinked, middle of chain) [periplasm] | several | - | A3GM_RS0100705 [WP_018361469_1] or A3GM_RS0103035 [WP_018361915_1] or A3GM_RS0105455 [WP_018362385_1] | -
MCTP1App: Murein crosslinking transpeptidase 1A:(A2pm->D-ala) (periplasm) | Two linked disacharide pentapeptide murein units (uncrosslinked, middle of chain) -> D-Alanine + Two disacharide linked murein units, pentapeptide crosslinked tetrapeptide (A2pm->D-ala) (middle of chain) | periplasm | - | A3GM_RS0100705 [WP_018361469_1] or A3GM_RS0103035 [WP_018361915_1] or mrdA [WP_018362891_1] | -
MDDCP1pp: Murein D,D-carboxypeptidase (murein5px4p) (periplasm) | H2O + Two disacharide linked murein units, pentapeptide crosslinked tetrapeptide (A2pm->D-ala) (middle of chain) -> D-Alanine + Two disacharide linked murein units, tetrapeptide corsslinked tetrapeptide (A2pm->D-ala) (middle of chain) | periplasm | 3.4.16.4 | WP_081614702.1 | -
MCTP1Bpp: Murein crosslinking transpeptidase 1B:(A2pm->A2pm) (periplasm) | Two linked disacharide pentapeptide murein units (uncrosslinked, middle of chain) -> D-Alanyl-D-alanine + Two disacharide linked murein units, pentapeptide corsslinked tripeptide (A2pm->A2pm) (middle of chain) | periplasm | - | A3GM_RS0100705 [WP_018361469_1] or A3GM_RS0103035 [WP_018361915_1] or mrdA [WP_018362891_1] | -
MLDCP3App: Murein L,D-carboxypeptidase (murein5px3p) (periplasm) | H2O + Two disacharide linked murein units, pentapeptide corsslinked tripeptide (A2pm->A2pm) (middle of chain) -> D-Alanyl-D-alanine + Two disacharide linked murein units, tripeptide crosslinked tripeptide (A2pm->A2pm) (middle of chain) | periplasm | 3.4.17.13 | - | -
MDDCP3pp: Murein D,D-carboxypeptidase (murein5p5p) (periplasm) | H2O + Two linked disacharide pentapeptide murein units (uncrosslinked, middle of chain) -> D-Alanine + Two linked disacharide pentapeptide and tetrapeptide murein units (uncrosslinked, middle of chain) | periplasm | 3.4.16.4 | WP_081614702.1 | -
MDDCP4pp: Murein D,D-carboxypeptidase (murein5p4p) (periplasm) | H2O + Two linked disacharide pentapeptide and tetrapeptide murein units (uncrosslinked, middle of chain) -> D-Alanine + Two linked disacharide tetrapeptide murein units (uncrosslinked, middle of chain) | periplasm | 3.4.16.4 | WP_081614702.1 | -
MPTG2: Murein polymerizing transglycosylase 2 (three linked units) | Undecaprenyl-diphospho-N-acetylmuramoyl-(N-acetylglucosamine)-L-ala-D-glu-meso-2,6-diaminopimeloyl-D-ala-D-ala [cytosol] + Two linked disacharide pentapeptide murein units (uncrosslinked, middle of chain) [periplasm] -> H+ [cytosol] + Undecaprenyl diphosphate [cytosol] + Three linked disacharide pentapeptide murein units (uncrosslinked, middle of chain) [periplasm] | several | - | A3GM_RS0100705 [WP_018361469_1] or mtgA [WP_018361621_1] or A3GM_RS0103035 [WP_018361915_1] | -
MCTP2App: Murein crosslinking transpeptidase 1A:(A2pm->D-ala) (periplasm) | Three linked disacharide pentapeptide murein units (uncrosslinked, middle of chain) -> 2 D-Alanine + Three disacharide linked murein units (pentapeptide crosslinked tetrapeptide (A2pm->D-ala) tetrapeptide corsslinked tetrapeptide (A2pm->D-ala)) (middle of chain) | periplasm | - | A3GM_RS0100705 [WP_018361469_1] or A3GM_RS0103035 [WP_018361915_1] or mrdA [WP_018362891_1] | -
MDDCP2pp: Murein D,D-carboxypeptidase (murein5px4px4p) (periplasm) | H2O + Three disacharide linked murein units (pentapeptide crosslinked tetrapeptide (A2pm->D-ala) tetrapeptide corsslinked tetrapeptide (A2pm->D-ala)) (middle of chain) -> D-Alanine + Three disacharide linked murein units (tetrapeptide crosslinked tetrapeptide (A2pm->D-ala) & tetrapeptide corsslinked tetrapeptide (A2pm->D-ala)) (middle of chain) | periplasm | 3.4.16.4 | WP_081614702.1 | -

Genes: A3GM_RS0100705, A3GM_RS0103035, mrdA, WP_081614702.1, A3GM_RS0105455, mtgA